# Biosynthesis of secondary metabolites - Burkholderia pseudomallei HBPUB10134a (part 3 of 3)
KEGG pathway bpsh01110
Organism: Burkholderia pseudomallei HBPUB10134a (Prokaryotes > Bacteria > Betaproteobacteria > Burkholderia)
Genes are placed on KEGG's reference pathway by orthology. The organism may not use every step.

Further reactions:
Phosphatidylethanolamine <=> 1,2-Diacyl-sn-glycerol. Phosphatidylethanolamine + H2O <=> 1,2-Diacyl-sn-glycerol + Ethanolamine phosphate (R02052, EC 3.1.4.3). Catalysed by phospholipase C: DR55_2118, DR55_2983, DR55_3968, DR55_4576, DR55_5297, DR55_747.
Phosphatidylethanolamine <=> Phosphatidyl-N-methylethanolamine. S-Adenosyl-L-methionine + Phosphatidylethanolamine <=> S-Adenosyl-L-homocysteine + Phosphatidyl-N-methylethanolamine (R02056, EC 2.1.1.17). Catalysed by phosphatidylethanolamine/phosphatidyl-N-methylethanolamine N-methyltransferase: DR55_1985.
Phosphatidyl-N-methylethanolamine <=> Phosphatidyl-N-dimethylethanolamine. S-Adenosyl-L-methionine + Phosphatidyl-N-methylethanolamine <=> S-Adenosyl-L-homocysteine + Phosphatidyl-N-dimethylethanolamine (R03424, EC 2.1.1.71). Catalysed by phosphatidylethanolamine/phosphatidyl-N-methylethanolamine N-methyltransferase: DR55_1985.
Phosphatidyl-N-dimethylethanolamine <=> Phosphatidylcholine. S-Adenosyl-L-methionine + Phosphatidyl-N-dimethylethanolamine <=> S-Adenosyl-L-homocysteine + Phosphatidylcholine (R01320, EC 2.1.1.71). Catalysed by phosphatidylethanolamine/phosphatidyl-N-methylethanolamine N-methyltransferase: DR55_1985.
ADP <=> ATP. ATP + NDP <=> ADP + Nucleoside triphosphate (R00331, EC 2.7.4.6). Catalysed by nucleoside-diphosphate kinase: DR55_2625.
L-Glutamate 5-semialdehyde <=> L-Glutamyl 5-phosphate. L-Glutamate 5-semialdehyde + Orthophosphate + NADP+ <=> L-Glutamyl 5-phosphate + NADPH + H+ (R03313, EC 1.2.1.41). Catalysed by glutamate-5-semialdehyde dehydrogenase: proA (DR55_1581).
N-Acetyl-L-glutamate 5-semialdehyde <=> N-Acetyl-L-glutamate 5-phosphate. N-Acetyl-L-glutamate 5-semialdehyde + Orthophosphate + NADP+ <=> N-Acetyl-L-glutamate 5-phosphate + NADPH + H+ (R03443, EC 1.2.1.38). Catalysed by N-acetyl-gamma-glutamyl-phosphate reductase: argC (DR55_1245).
S-Adenosylmethioninamine + Putrescine <=> Spermidine. S-Adenosylmethioninamine + Putrescine <=> 5'-Methylthioadenosine + Spermidine (R01920, EC 2.5.1.16). Catalysed by spermidine synthase: DR55_1562, DR55_4176.
sn-Glycerol 3-phosphate <=> Glycerone phosphate. sn-Glycerol 3-phosphate + NAD+ <=> Glycerone phosphate + NADH + H+ (R00842, EC 1.1.1.94). Catalysed by glycerol-3-phosphate dehydrogenase (NAD(P)+): DR55_634.
sn-Glycerol 3-phosphate <=> Glycerone phosphate. sn-Glycerol 3-phosphate + NADP+ <=> Glycerone phosphate + NADPH + H+ (R00844, EC 1.1.1.94). Catalysed by glycerol-3-phosphate dehydrogenase (NAD(P)+): DR55_634.
sn-Glycerol 3-phosphate <=> Glycerone phosphate. sn-Glycerol 3-phosphate + FAD <=> Glycerone phosphate + FADH2 (R00848, EC 1.1.5.3). Catalysed by glycerol-3-phosphate dehydrogenase: DR55_405.
sn-Glycerol 3-phosphate <=> 1-Acyl-sn-glycerol 3-phosphate. Acyl phosphate + sn-Glycerol 3-phosphate <=> 1-Acyl-sn-glycerol 3-phosphate + Orthophosphate (R12241, EC 2.3.1.275). Catalysed by acyl phosphate:glycerol-3-phosphate acyltransferase: plsY (DR55_254).
D-Ribulose 5-phosphate <=> D-Xylulose 5-phosphate (R01529, EC 5.1.3.1). Catalysed by ribulose-phosphate 3-epimerase: rpe (DR55_1459).
2-Polyprenyl-6-methoxyphenol <=> 2-Polyprenyl-6-methoxy-1,4-benzoquinone. 2-Polyprenyl-6-methoxyphenol + Oxygen <=> 2-Polyprenyl-6-methoxy-1,4-benzoquinone + H2O (R08773, EC 1.14.13.-). Catalysed by 2-octaprenyl-6-methoxyphenol hydroxylase: DR55_1624.
2-Polyprenyl-6-methoxy-1,4-benzoquinone <=> 2-Polyprenyl-3-methyl-6-methoxy-1,4-benzoquinone. 2-Polyprenyl-6-methoxy-1,4-benzoquinone + S-Adenosyl-L-methionine <=> 2-Polyprenyl-3-methyl-6-methoxy-1,4-benzoquinone + S-Adenosyl-L-homocysteine (R08774). Catalysed by demethylmenaquinone methyltransferase / 2-methoxy-6-polyprenyl-1,4-benzoquinol methylase: DR55_456.
2-Polyprenyl-3-methyl-6-methoxy-1,4-benzoquinone <=> 2-Polyprenyl-3-methyl-5-hydroxy-6-methoxy-1,4-benzoquinone. 2-Polyprenyl-3-methyl-6-methoxy-1,4-benzoquinone + Reduced acceptor + Oxygen <=> 2-Polyprenyl-3-methyl-5-hydroxy-6-methoxy-1,4-benzoquinone + Acceptor + H2O (R08775, EC 1.14.13.-). Catalysed by 3-demethoxyubiquinol 3-hydroxylase: DR55_1478.
D-Fructose 6-phosphate <=> D-Fructose 1,6-bisphosphate. ATP + D-Fructose 6-phosphate <=> ADP + D-Fructose 1,6-bisphosphate (R00756, EC 2.7.1.11). Catalysed by 6-phosphofructokinase 2: DR55_5776.
D-Fructose 1,6-bisphosphate <=> Glycerone phosphate + D-Glyceraldehyde 3-phosphate (R01068, EC 4.1.2.13). Catalysed by fructose-bisphosphate aldolase, class II: fba (DR55_322).
D-Glyceraldehyde 3-phosphate <=> Glycerone phosphate (R01015, EC 5.3.1.1). Catalysed by triosephosphate isomerase (TIM): tpiA (DR55_3400).
D-Glyceraldehyde 3-phosphate <=> 3-Phospho-D-glyceroyl phosphate. D-Glyceraldehyde 3-phosphate + Orthophosphate + NAD+ <=> 3-Phospho-D-glyceroyl phosphate + NADH + H+ (R01061, EC 1.2.1.12). Catalysed by glyceraldehyde 3-phosphate dehydrogenase (phosphorylating): gap (DR55_1564).
D-Glyceraldehyde 3-phosphate + D-Fructose 6-phosphate <=> D-Erythrose 4-phosphate + D-Xylulose 5-phosphate. D-Fructose 6-phosphate + D-Glyceraldehyde 3-phosphate <=> D-Erythrose 4-phosphate + D-Xylulose 5-phosphate (R01067, EC 2.2.1.1). Catalysed by transketolase: tkt (DR55_1563), DR55_2357, DR55_2358.
D-Glyceraldehyde 3-phosphate + Sedoheptulose 7-phosphate <=> D-Xylulose 5-phosphate + D-Ribose 5-phosphate. Sedoheptulose 7-phosphate + D-Glyceraldehyde 3-phosphate <=> D-Ribose 5-phosphate + D-Xylulose 5-phosphate (R01641, EC 2.2.1.1). Catalysed by transketolase: tkt, DR55_2357, DR55_2358.
D-Ribose 5-phosphate <=> 5-Phospho-alpha-D-ribose 1-diphosphate. ATP + D-Ribose 5-phosphate <=> AMP + 5-Phospho-alpha-D-ribose 1-diphosphate (R01049, EC 2.7.6.1). Catalysed by ribose-phosphate pyrophosphokinase: prs (DR55_557).
D-Ribose 5-phosphate <=> D-Ribulose 5-phosphate (R01056, EC 5.3.1.6). Catalysed by ribose 5-phosphate isomerase A: rpiA (DR55_2976); ribose 5-phosphate isomerase B: rpiB (DR55_5103).
D-Glyceraldehyde 3-phosphate + Sedoheptulose 7-phosphate <=> D-Erythrose 4-phosphate + D-Fructose 6-phosphate. Sedoheptulose 7-phosphate + D-Glyceraldehyde 3-phosphate <=> D-Erythrose 4-phosphate + D-Fructose 6-phosphate (R08575, EC 2.2.1.2). Catalysed by transaldolase: tal (DR55_39).
D-Fructose 6-phosphate <=> D-Fructose 1,6-bisphosphate. D-Fructose 1,6-bisphosphate + H2O <=> D-Fructose 6-phosphate + Orthophosphate (R00762, EC 3.1.3.11). Catalysed by fructose-1,6-bisphosphatase I: DR55_1962.
L-2-Aminoadipate <=> 2-Oxoadipate. L-2-Aminoadipate + 2-Oxoglutarate <=> 2-Oxoadipate + L-Glutamate (R01939, EC 2.6.1.39). Catalysed by 2-aminoadipate transaminase: DR55_3808, DR55_50.
2-Oxoadipate <=> Glutaryl-CoA. 2-Oxoadipate + CoA + NAD+ <=> Glutaryl-CoA + CO2 + NADH + H+ (R01933, EC 1.2.1.-). Catalysed by dihydrolipoyl dehydrogenase: lpdA; 2-oxoglutarate dehydrogenase E2 component (dihydrolipoamide succinyltransferase): sucB.
Glutaryl-CoA <=> Crotonoyl-CoA. Glutaryl-CoA + Electron-transferring flavoprotein <=> Crotonoyl-CoA + Reduced electron-transferring flavoprotein + CO2 (R02488, EC 1.3.8.6). Catalysed by glutaryl-CoA dehydrogenase: DR55_1771.
Indole <=> L-Tryptophan. L-Serine + Indole <=> L-Tryptophan + H2O (R00674, EC 4.2.1.20). Catalysed by tryptophan synthase alpha chain: trpA; tryptophan synthase beta chain: trpB.
Urea <=> Urea-1-carboxylate. ATP + Urea + HCO3- <=> ADP + Orthophosphate + Urea-1-carboxylate (R00774, EC 6.3.4.6). Catalysed by urea/guanidine carboxylase: DR55_5166.
L-Arginine <=> L-Citrulline. L-Arginine + H2O <=> L-Citrulline + Ammonia (R00552, EC 3.5.3.6). Catalysed by arginine deiminase: arcA (DR55_2836).
L-Arginine <=> Agmatine. L-Arginine <=> Agmatine + CO2 (R00566, EC 4.1.1.19). Catalysed by arginine decarboxylase: DR55_128.
Agmatine <=> Putrescine. Agmatine + H2O <=> Putrescine + Urea (R01157, EC 3.5.3.11). Catalysed by agmatinase: speB (DR55_4877).
Isocitrate <=> Oxalosuccinate. Isocitrate + NADP+ <=> Oxalosuccinate + NADPH + H+ (R01899, EC 1.1.1.42). Catalysed by isocitrate dehydrogenase: icd (DR55_222).
Oxalosuccinate <=> 2-Oxoglutarate. Oxalosuccinate <=> 2-Oxoglutarate + CO2 (R00268, EC 1.1.1.42). Catalysed by isocitrate dehydrogenase: icd.
(S)-Malate <=> Fumarate. (S)-Malate <=> Fumarate + H2O (R01082, EC 4.2.1.2). Catalysed by fumarate hydratase, class I: DR55_4967; fumarate hydratase, class II: fumC (DR55_2044).
D-Glucose 1-phosphate <=> alpha-D-Glucose 6-phosphate (R00959, EC 5.4.2.2). Catalysed by phosphomannomutase / phosphoglucomutase: DR55_1853.
alpha-D-Glucose 6-phosphate <=> beta-D-Glucose 6-phosphate (R02739, EC 5.3.1.9). Catalysed by glucose-6-phosphate isomerase: DR55_2528.
beta-D-Glucose 6-phosphate <=> D-Glucono-1,5-lactone 6-phosphate. beta-D-Glucose 6-phosphate + NADP+ <=> D-Glucono-1,5-lactone 6-phosphate + NADPH + H+ (R02736, EC 1.1.1.363, 1.1.1.49). Catalysed by glucose-6-phosphate 1-dehydrogenase: zwf (DR55_1908).
D-Glucono-1,5-lactone 6-phosphate <=> 6-Phospho-D-gluconate. D-Glucono-1,5-lactone 6-phosphate + H2O <=> 6-Phospho-D-gluconate (R02035, EC 3.1.1.31). Catalysed by 6-phosphogluconolactonase: DR55_1907; 6-phosphogluconolactonase: DR55_26.
6-Phospho-D-gluconate <=> D-Ribulose 5-phosphate. 6-Phospho-D-gluconate + NADP+ <=> D-Ribulose 5-phosphate + CO2 + NADPH + H+ (R01528, EC 1.1.1.44). Catalysed by 6-phosphogluconate dehydrogenase: gnd (DR55_3516).
6-Phospho-D-gluconate <=> D-Ribulose 5-phosphate. 6-Phospho-D-gluconate + NAD+ <=> D-Ribulose 5-phosphate + CO2 + NADH + H+ (R10221, EC 1.1.1.343). Catalysed by 6-phosphogluconate dehydrogenase: gnd.
beta-D-Glucose 6-phosphate <=> D-Glucono-1,5-lactone 6-phosphate. beta-D-Glucose 6-phosphate + NAD+ <=> D-Glucono-1,5-lactone 6-phosphate + NADH + H+ (R10907, EC 1.1.1.363). Catalysed by glucose-6-phosphate 1-dehydrogenase: zwf.
alpha-D-Glucose 6-phosphate <=> beta-D-Fructose 6-phosphate (R02740, EC 5.3.1.9). Catalysed by glucose-6-phosphate isomerase: DR55_2528.
alpha-D-Glucose 6-phosphate <=> D-Fructose 6-phosphate (R13199, EC 5.3.1.9). Catalysed by glucose-6-phosphate isomerase: DR55_2528.
D-Glucose 1-phosphate <=> D-Glucose 6-phosphate (R08639, EC 5.4.2.2). Catalysed by phosphomannomutase / phosphoglucomutase: DR55_1853.
D-Glucose 6-phosphate <=> D-Glucose. ATP + D-Glucose <=> ADP + D-Glucose 6-phosphate (R00299, EC 2.7.1.2). Catalysed by glucokinase: glk (DR55_1906).
D-Glucose <=> D-Glucono-1,5-lactone. D-Glucose + Quinone <=> D-Glucono-1,5-lactone + Hydroquinone (R00305, EC 1.1.5.9). Catalysed by glucose dehydrogenase: DR55_4356.
D-Glucono-1,5-lactone <=> D-Gluconic acid. D-Glucono-1,5-lactone + H2O <=> D-Gluconic acid (R01519, EC 3.1.1.17). Catalysed by gluconolactonase: DR55_5336.
D-Gluconic acid <=> 6-Phospho-D-gluconate. ATP + D-Gluconic acid <=> ADP + 6-Phospho-D-gluconate (R01737, EC 2.7.1.12). Catalysed by gluconokinase: DR55_1587.
D-Glucose 6-phosphate <=> D-Fructose 6-phosphate (R00771, EC 5.3.1.9). Catalysed by glucose-6-phosphate isomerase: DR55_2528.
1D-myo-Inositol 3-phosphate <=> myo-Inositol. 1D-myo-Inositol 3-phosphate + H2O <=> myo-Inositol + Orthophosphate (R01187, EC 3.1.3.25). Catalysed by myo-inositol-1(or 4)-monophosphatase: DR55_2329.
myo-Inositol <=> 2,4,6/3,5-Pentahydroxycyclohexanone. myo-Inositol + NAD+ <=> 2,4,6/3,5-Pentahydroxycyclohexanone + NADH + H+ (R01183, EC 1.1.1.18). Catalysed by myo-inositol 2-dehydrogenase / D-chiro-inositol 1-dehydrogenase: DR55_3099, DR55_3100.
Starch <=> D-Glucose 1-phosphate. Starch + Orthophosphate <=> Amylose + D-Glucose 1-phosphate (R02111, EC 2.4.1.1). Catalysed by 4-alpha-glucanotransferase: malQ (DR55_3199).
Starch <=> Maltose + Dextrin. Starch <=> Dextrin + Maltose (R02112, EC 3.2.1.1). Catalysed by maltose alpha-D-glucosyltransferase / alpha-amylase: treS (DR55_3195).
Maltodextrin <=> Maltose. Maltodextrin + H2O <=> Maltose (R11262, EC 3.2.1.1). Catalysed by maltose alpha-D-glucosyltransferase / alpha-amylase: treS.
alpha,alpha-Trehalose <=> D-Glucose. alpha,alpha-Trehalose + H2O <=> 2 D-Glucose (R00010, EC 3.2.1.28). Catalysed by alpha,alpha-trehalase: DR55_4679.
L-Homoserine <=> O-Succinyl-L-homoserine. Succinyl-CoA + L-Homoserine <=> CoA + O-Succinyl-L-homoserine (R01777, EC 2.3.1.46). Catalysed by homoserine O-acetyltransferase/O-succinyltransferase: metX (DR55_894).
Succinate <=> Succinyl-CoA. ATP + Succinate + CoA <=> ADP + Orthophosphate + Succinyl-CoA (R00405, EC 6.2.1.5). Catalysed by succinyl-CoA synthetase alpha subunit: sucD (DR55_340); succinyl-CoA synthetase beta subunit: sucC (DR55_341).
Succinate <=> Fumarate. Quinone + Succinate <=> Hydroquinone + Fumarate (R02164, EC 1.3.5.1). Catalysed by succinate dehydrogenase flavoprotein subunit: sdhA (DR55_3550); succinate dehydrogenase iron-sulfur subunit: DR55_3551, DR55_5469; succinate dehydrogenase cytochrome b subunit: sdhC (DR55_3548); succinate dehydrogenase membrane anchor subunit: sdhD (DR55_3549).
Succinate <=> Succinyl-CoA. Succinyl-CoA + Acetate <=> Acetyl-CoA + Succinate (R10343, EC 2.8.3.18). Catalysed by succinyl-CoA:acetate CoA-transferase: DR55_4838.
L-Threonine <=> Glycine. L-Threonine <=> Glycine + Acetaldehyde (R00751, EC 4.1.2.48). Catalysed by threonine aldolase: ltaA (DR55_2806), ltaE (DR55_5121).
L-Threonine <=> 2-Oxobutanoate. L-Threonine <=> 2-Oxobutanoate + Ammonia (R00996, EC 4.3.1.19). Catalysed by threonine dehydratase: psdht, ilvA.
beta-Citronellol <=> (R)-(+)-Citronellal. beta-Citronellol + NAD+ <=> (R)-(+)-Citronellal + NADH + H+ (R10125, EC 1.1.1.-). Catalysed by citronellol/citronellal dehydrogenase: DR55_5691.
Penicillin <=> 6-Aminopenicillanate. Penicillin + H2O <=> Carboxylate + 6-Aminopenicillanate (R02170, EC 3.5.1.11). Catalysed by penicillin G amidase: DR55_2802, DR55_364, DR55_5161.
Penicillin <=> Penicilloic acid. Penicillin + H2O <=> Penicilloic acid (R06363, EC 3.5.2.6). Catalysed by beta-lactamase class A: bla (DR55_4388).
Fe-coproporphyrin III <=> Coproporphyrin III. Fe-coproporphyrin III + 2 H+ <=> Coproporphyrin III + Fe2+ (R11329, EC 4.99.1.9). Catalysed by protoporphyrin/coproporphyrin ferrochelatase: hemH.
Aminofructose 6-phosphate <=> Iminoerythrose 4-phosphate. Aminofructose 6-phosphate + D-Ribose 5-phosphate <=> Iminoerythrose 4-phosphate + Sedoheptulose 7-phosphate (R06590, EC 2.2.1.1). Catalysed by transketolase: tkt, DR55_2357, DR55_2358.
AMP <=> ADP. ATP + AMP <=> 2 ADP (R00127, EC 2.7.4.3). Catalysed by adenylate kinase: adk (DR55_245).
IMP <=> 1-(5'-Phosphoribosyl)-5-formamido-4-imidazolecarboxamide. IMP + H2O <=> 1-(5'-Phosphoribosyl)-5-formamido-4-imidazolecarboxamide (R01127, EC 3.5.4.10). Catalysed by phosphoribosylaminoimidazolecarboxamide formyltransferase / IMP cyclohydrolase: purH (DR55_1621).
IMP <=> Xanthosine 5'-phosphate. IMP + NAD+ + H2O <=> Xanthosine 5'-phosphate + NADH + H+ (R01130, EC 1.1.1.205). Catalysed by IMP dehydrogenase: guaB (DR55_2455).
Xanthosine 5'-phosphate <=> Xanthine. Xanthosine 5'-phosphate + Diphosphate <=> Xanthine + 5-Phospho-alpha-D-ribose 1-diphosphate (R02142, EC 2.4.2.8). Catalysed by hypoxanthine phosphoribosyltransferase: DR55_1518.
Xanthosine 5'-phosphate <=> Xanthosine. Xanthosine 5'-phosphate + H2O <=> Xanthosine + Orthophosphate (R02719, EC 3.1.3.5). Catalysed by 5'/3'-nucleotidase: surE (DR55_2617).
L-Asparagine <=> L-Aspartate. L-Asparagine + H2O <=> L-Aspartate + Ammonia (R00485, EC 3.5.1.1). Catalysed by L-asparaginase: ansA (DR55_2563); L-asparaginase / beta-aspartyl-peptidase: iaaA (DR55_3973).
Sulfate <=> Adenylyl sulfate. ATP + Sulfate <=> Diphosphate + Adenylyl sulfate (R00529, EC 2.7.7.4). Catalysed by sulfate adenylyltransferase subunit 1: cysN (DR55_171); sulfate adenylyltransferase subunit 2: cysD (DR55_172), cysD (DR55_2363).
L-Asparagine <=> L-Aspartate. ATP + L-Aspartate + L-Glutamine + H2O <=> AMP + Diphosphate + L-Asparagine + L-Glutamate (R00578, EC 6.3.5.4). Catalysed by asparagine synthase (glutamine-hydrolysing): asnB (DR55_411), asnB (DR55_4673), asnB (DR55_5199).
N-Acetylornithine <=> L-Ornithine. N-Acetylornithine + H2O <=> Acetate + L-Ornithine (R00669, EC 3.5.1.16). Catalysed by acetylornithine deacetylase: argE (DR55_2485).
Ethanol <=> Acetaldehyde. Ethanol + NADP+ <=> Acetaldehyde + NADPH + H+ (R00746, EC 1.1.1.2). Catalysed by alcohol dehydrogenase (NADP+): DR55_899.
Ethanol <=> Acetaldehyde. Ethanol + NAD+ <=> Acetaldehyde + NADH + H+ (R00754, EC 1.1.1.1). Catalysed by S-(hydroxymethyl)glutathione dehydrogenase / alcohol dehydrogenase: DR55_300; alcohol dehydrogenase, propanol-preferring: DR55_5789, DR55_5817; alcohol dehydrogenase: DR55_2734.
5-Phosphoribosylamine <=> 5-Phospho-alpha-D-ribose 1-diphosphate. 5-Phosphoribosylamine + Diphosphate + L-Glutamate <=> L-Glutamine + 5-Phospho-alpha-D-ribose 1-diphosphate + H2O (R01072, EC 2.4.2.14). Catalysed by amidophosphoribosyltransferase: purF (DR55_3577).
L-Leucine <=> 4-Methyl-2-oxopentanoate. L-Leucine + 2-Oxoglutarate <=> 4-Methyl-2-oxopentanoate + L-Glutamate (R01090, EC 2.6.1.42). Catalysed by branched-chain amino acid aminotransferase: ilvE.
Butanoyl-CoA <=> Crotonoyl-CoA. Butanoyl-CoA + NAD+ <=> Crotonoyl-CoA + NADH + H+ (R01171, EC 1.3.1.44). Catalysed by enoyl-[acyl-carrier protein] reductase / trans-2-enoyl-CoA reductase (NAD+): DR55_3131.
Butanoyl-CoA <=> Crotonoyl-CoA. Butanoyl-CoA + FAD <=> FADH2 + Crotonoyl-CoA (R01175, EC 1.3.8.7). Catalysed by acyl-CoA dehydrogenase: DR55_3375, DR55_480, DR55_5692, DR55_5880, DR55_597.
alpha-D-Glucose <=> beta-D-Glucose (R01602, EC 5.1.3.3). Catalysed by aldose 1-epimerase: DR55_1552.
beta-D-Glucose <=> beta-D-Glucose 6-phosphate. ATP + beta-D-Glucose <=> ADP + beta-D-Glucose 6-phosphate (R01600, EC 2.7.1.2). Catalysed by glucokinase: glk.
Apo-[acyl-carrier protein] <=> Acyl-carrier protein. CoA + Apo-[acyl-carrier protein] <=> Adenosine 3',5'-bisphosphate + Acyl-carrier protein (R01625, EC 2.7.8.7). Catalysed by holo-[acyl-carrier protein] synthase: acpS (DR55_2091).
alpha-D-Glucose <=> alpha-D-Glucose 6-phosphate. ATP + alpha-D-Glucose <=> ADP + alpha-D-Glucose 6-phosphate (R01786, EC 2.7.1.2). Catalysed by glucokinase: glk.
(S)-3-Hydroxybutanoyl-CoA <=> Acetoacetyl-CoA. (S)-3-Hydroxybutanoyl-CoA + NAD+ <=> Acetoacetyl-CoA + NADH + H+ (R01975, EC 1.1.1.35). Catalysed by 3-hydroxyacyl-CoA dehydrogenase / enoyl-CoA hydratase / 3-hydroxybutyryl-CoA epimerase: DR55_1009.
N-Acetylornithine <=> N-Acetyl-L-glutamate 5-semialdehyde. N-Acetylornithine + 2-Oxoglutarate <=> N-Acetyl-L-glutamate 5-semialdehyde + L-Glutamate (R02283, EC 2.6.1.11). Catalysed by acetylornithine/N-succinyldiaminopimelate aminotransferase: argD (DR55_190).
Prunasin <=> Mandelonitrile. Prunasin + H2O <=> Mandelonitrile + D-Glucose (R02558, EC 3.2.1.21). Catalysed by beta-glucosidase: DR55_3614.
Prunasin <=> Amygdalin. Prunasin + D-Glucose <=> Amygdalin + H2O (R02985, EC 3.2.1.21). Catalysed by beta-glucosidase: DR55_3614.
(S)-3-Hydroxybutanoyl-CoA <=> Crotonoyl-CoA. (S)-3-Hydroxybutanoyl-CoA <=> Crotonoyl-CoA + H2O (R03026, EC 4.2.1.17). Catalysed by enoyl-CoA hydratase: DR55_1468; 3-hydroxyacyl-CoA dehydrogenase / enoyl-CoA hydratase / 3-hydroxybutyryl-CoA epimerase: DR55_1009.
(S)-2-Methylbutanoyl-CoA <=> 2-Methylbut-2-enoyl-CoA. (S)-2-Methylbutanoyl-CoA + Acceptor <=> 2-Methylbut-2-enoyl-CoA + Reduced acceptor (R03172, EC 1.3.8.7). Catalysed by acyl-CoA dehydrogenase: DR55_3375, DR55_480, DR55_5692, DR55_5880, DR55_597.
Links (S)-2-Methylbutanoyl-CoA and CoA. (S)-2-Methylbutanoyl-CoA + Enzyme N6-(dihydrolipoyl)lysine <=> CoA + [Dihydrolipoyllysine-residue (2-methylpropanoyl)transferase] S-(2-methylbutanoyl)dihydrolipoyllysine (R03174, EC 2.3.1.168). Catalysed by 2-oxoisovalerate dehydrogenase E2 component (dihydrolipoyl transacylase): bkdB (DR55_5459).
5-Phosphoribosylamine <=> 5'-Phosphoribosylglycinamide. ATP + 5-Phosphoribosylamine + Glycine <=> ADP + Orthophosphate + 5'-Phosphoribosylglycinamide (R04144, EC 6.3.4.13). Catalysed by phosphoribosylamine---glycine ligase: purD (DR55_3446).
5'-Phosphoribosylglycinamide <=> 5'-Phosphoribosyl-N-formylglycinamide. 10-Formyltetrahydrofolate + 5'-Phosphoribosylglycinamide <=> Tetrahydrofolate + 5'-Phosphoribosyl-N-formylglycinamide (R04325, EC 2.1.2.2). Catalysed by phosphoribosylglycinamide formyltransferase 1: purN (DR55_209).
5'-Phosphoribosyl-N-formylglycinamide <=> 2-(Formamido)-N1-(5'-phosphoribosyl)acetamidine. ATP + 5'-Phosphoribosyl-N-formylglycinamide + L-Glutamine + H2O <=> ADP + Orthophosphate + 2-(Formamido)-N1-(5'-phosphoribosyl)acetamidine + L-Glutamate (R04463, EC 6.3.5.3). Catalysed by phosphoribosylformylglycinamidine synthase: purL (DR55_2531).
2-(Formamido)-N1-(5'-phosphoribosyl)acetamidine <=> Aminoimidazole ribotide. ATP + 2-(Formamido)-N1-(5'-phosphoribosyl)acetamidine <=> ADP + Orthophosphate + Aminoimidazole ribotide (R04208, EC 6.3.3.1). Catalysed by phosphoribosylformylglycinamidine cyclo-ligase: purM (DR55_1701).
Aminoimidazole ribotide <=> 5-Carboxyamino-1-(5-phospho-D-ribosyl)imidazole. ATP + Aminoimidazole ribotide + HCO3- <=> ADP + Orthophosphate + 5-Carboxyamino-1-(5-phospho-D-ribosyl)imidazole (R07404, EC 6.3.4.18). Catalysed by 5-(carboxyamino)imidazole ribonucleotide synthase: purK (DR55_319).
5-Carboxyamino-1-(5-phospho-D-ribosyl)imidazole <=> 1-(5-Phospho-D-ribosyl)-5-amino-4-imidazolecarboxylate (R07405, EC 5.4.99.18). Catalysed by 5-(carboxyamino)imidazole ribonucleotide mutase: purE (DR55_320).
1-(5-Phospho-D-ribosyl)-5-amino-4-imidazolecarboxylate <=> 1-(5'-Phosphoribosyl)-5-amino-4-(N-succinocarboxamide)-imidazole. ATP + 1-(5-Phospho-D-ribosyl)-5-amino-4-imidazolecarboxylate + L-Aspartate <=> ADP + Orthophosphate + 1-(5'-Phosphoribosyl)-5-amino-4-(N-succinocarboxamide)-imidazole (R04591, EC 6.3.2.6). Catalysed by phosphoribosylaminoimidazole-succinocarboxamide synthase: purC (DR55_321).
1-(5'-Phosphoribosyl)-5-amino-4-(N-succinocarboxamide)-imidazole <=> 1-(5'-Phosphoribosyl)-5-amino-4-imidazolecarboxamide. 1-(5'-Phosphoribosyl)-5-amino-4-(N-succinocarboxamide)-imidazole <=> Fumarate + 1-(5'-Phosphoribosyl)-5-amino-4-imidazolecarboxamide (R04559, EC 4.3.2.2). Catalysed by adenylosuccinate lyase: purB (DR55_1588).
1-(5'-Phosphoribosyl)-5-amino-4-imidazolecarboxamide <=> 1-(5'-Phosphoribosyl)-5-formamido-4-imidazolecarboxamide. 10-Formyltetrahydrofolate + 1-(5'-Phosphoribosyl)-5-amino-4-imidazolecarboxamide <=> Tetrahydrofolate + 1-(5'-Phosphoribosyl)-5-formamido-4-imidazolecarboxamide (R04560, EC 2.1.2.3). Catalysed by phosphoribosylaminoimidazolecarboxamide formyltransferase / IMP cyclohydrolase: purH.
5'-Phosphoribosylglycinamide <=> 5'-Phosphoribosyl-N-formylglycinamide. Formate + ATP + 5'-Phosphoribosylglycinamide <=> ADP + Orthophosphate + 5'-Phosphoribosyl-N-formylglycinamide (R06974, EC 6.3.1.21). Catalysed by phosphoribosylglycinamide formyltransferase 2: purT (DR55_23).
(2S,3S)-3-Hydroxy-2-methylbutanoyl-CoA <=> 2-Methylacetoacetyl-CoA. (2S,3S)-3-Hydroxy-2-methylbutanoyl-CoA + NAD+ <=> 2-Methylacetoacetyl-CoA + NADH + H+ (R04203, EC 1.1.1.35). Catalysed by 3-hydroxyacyl-CoA dehydrogenase / enoyl-CoA hydratase / 3-hydroxybutyryl-CoA epimerase: DR55_1009.
(2S,3S)-3-Hydroxy-2-methylbutanoyl-CoA <=> 2-Methylbut-2-enoyl-CoA. (2S,3S)-3-Hydroxy-2-methylbutanoyl-CoA <=> 2-Methylbut-2-enoyl-CoA + H2O (R04204, EC 4.2.1.17). Catalysed by enoyl-CoA hydratase: DR55_1468; 3-hydroxyacyl-CoA dehydrogenase / enoyl-CoA hydratase / 3-hydroxybutyryl-CoA epimerase: DR55_1009.
2-Octaprenyl-6-methoxy-1,4-benzoquinone <=> 2-Octaprenyl-3-methyl-6-methoxy-1,4-benzoquinone. 2-Octaprenyl-6-methoxy-1,4-benzoquinone + S-Adenosyl-L-methionine <=> 2-Octaprenyl-3-methyl-6-methoxy-1,4-benzoquinone + S-Adenosyl-L-homocysteine (R04990). Catalysed by demethylmenaquinone methyltransferase / 2-methoxy-6-polyprenyl-1,4-benzoquinol methylase: DR55_456.
2-Octaprenyl-3-methyl-5-hydroxy-6-methoxy-1,4-benzoquinone <=> Ubiquinone-8. 2-Octaprenyl-3-methyl-5-hydroxy-6-methoxy-1,4-benzoquinone + S-Adenosyl-L-methionine <=> Ubiquinone-8 + S-Adenosyl-L-homocysteine (R05614, EC 2.1.1.64). Catalysed by 2-polyprenyl-6-hydroxyphenyl methylase / 3-demethylubiquinone-9 3-methyltransferase: ubiG.
Diplopterol <=> Squalene. Squalene + H2O <=> Diplopterol (R07323, EC 4.2.1.129). Catalysed by squalene-hopene/tetraprenyl-beta-curcumene cyclase: shc (DR55_5386).
Ethanol <=> Acetaldehyde. Ethanol + Ubiquinone <=> Acetaldehyde + Ubiquinol (R09479, EC 1.1.5.5). Catalysed by alcohol dehydrogenase (quinone), cytochrome c subunit: DR55_374.
dTDP-6-deoxy-beta-L-talose <=> dTDP-L-rhamnose (R10279, EC 5.1.3.25). Catalysed by dTDP-L-rhamnose 4-epimerase: DR55_1840.
UDP-glucose <=> D-Glucose 1-phosphate. UTP + D-Glucose 1-phosphate <=> Diphosphate + UDP-glucose (R00289, EC 2.7.7.9). Catalysed by UTP--glucose-1-phosphate uridylyltransferase: galU (DR55_1749), galU (DR55_3092), galU (DR55_3588).
D-Fructose <=> D-Fructose 6-phosphate. ATP + D-Fructose <=> ADP + D-Fructose 6-phosphate (R00760, EC 2.7.1.4). Catalysed by fructokinase: DR55_293, DR55_766.
UDP-glucose <=> alpha,alpha'-Trehalose 6-phosphate. UDP-glucose + alpha-D-Glucose 6-phosphate <=> UDP + alpha,alpha'-Trehalose 6-phosphate (R02737, EC 2.4.1.15). Catalysed by trehalose 6-phosphate synthase: otsA (DR55_2109), otsA (DR55_90).
alpha,alpha'-Trehalose 6-phosphate <=> alpha,alpha-Trehalose. alpha,alpha'-Trehalose 6-phosphate + H2O <=> alpha,alpha-Trehalose + Orthophosphate (R02778, EC 3.1.3.12). Catalysed by trehalose 6-phosphate phosphatase: otsB (DR55_2108).
(S)-3-Methyl-2-oxopentanoic acid + Enzyme N6-(lipoyl)lysine <=> [Dihydrolipoyllysine-residue (2-methylpropanoyl)transferase] S-(2-methylbutanoyl)dihydrolipoyllysine + CO2 (R04225, EC 1.2.4.4). Catalysed by 2-oxoisovalerate dehydrogenase E1 component subunit alpha: bkdA1 (DR55_5457); 2-oxoisovalerate dehydrogenase E1 component subunit beta: bkdA2 (DR55_5458).
Prephytoene diphosphate <=> all-trans-Phytoene + Diphosphate (R07270, EC 2.5.1.32). Catalysed by 15-cis-phytoene synthase: hpnD.
Enzyme N6-(dihydrolipoyl)lysine + NAD+ <=> Enzyme N6-(lipoyl)lysine + NADH + H+ (R07618, EC 1.8.1.4). Catalysed by dihydrolipoyl dehydrogenase: lpdA.
(2E)-3-(4-Hydroxyphenyl)-2-isocyanoprop-2-enoate <=> Paerucumarin (R12884). Catalysed by paerucumarin biosynthesis protein PvcC: DR55_5200.

Other genes on the map:
plsX (DR55_2073): fatty acid/phospholipid synthesis protein PlsX [K03621; EC 2.3.1.274]
polS (DR55_294): sorbitol dehydrogenase [K08261; EC 1.1.99.21, 1.1.99.22]
DR55_2874: FAD-NAD(P)-binding family protein [K10531; EC 1.14.13.195, 1.14.13.196]
aguB (DR55_948): N-carbamoylputrescine amidase [K12251; EC 3.5.1.53]
pvcB (DR55_5201): paerucumarin biosynthesis protein PvcB [K22874; EC 1.14.20.9, 1.14.20.10]
DR55_5202: pyoverdine/dityrosine biosynthesis family protein [K22952; EC 4.1.99.24]
DR55_2161: SCP-2 sterol transfer family protein [K24843]

Modules complete in this genome:
Valine/isoleucine biosynthesis, pyruvate => valine / 2-oxobutanoate => isoleucine (M00019)
Shikimate pathway, phosphoenolpyruvate + erythrose-4P => chorismate (M00022)
Tryptophan biosynthesis, chorismate => tryptophan (M00023)
Phenylalanine biosynthesis, chorismate => phenylpyruvate => phenylalanine (M00024)
Histidine biosynthesis, PRPP => histidine (M00026)
Glyoxylate cycle (M00012)
Ubiquinone biosynthesis, prokaryotes, chorismate (+ polyprenyl-PP) => ubiquinol (M00117)
Pantothenate biosynthesis, valine/L-aspartate => pantothenate (M00119)
Threonine biosynthesis, aspartate => homoserine => threonine (M00018)
Heme biosynthesis, plants and bacteria, glutamate => heme (M00121)
Leucine biosynthesis, 2-oxoisovalerate => 2-oxoisocaproate (M00432)
Pyrrolnitrin biosynthesis, tryptophan => pyrrolnitrin (M00790)
dTDP-L-Rha biosynthesis, Glc-1P => dTDP-L-Rha (M00793)
Ubiquinone biosynthesis, O2-independent, prokaryotes, chorismate (+ polyprenyl-PP) => ubiquinol (M00989)
